# Biosynthesis of secondary metabolites - Skermanella cutis (part 1 of 3)
KEGG pathway skt01110
Organism: Skermanella cutis (Prokaryotes > Bacteria > Alphaproteobacteria > Skermanella)
The steps and any description are KEGG's general ones. This genome's genes are matched to them by orthology.
Class: Pathway map

Valine/isoleucine biosynthesis, pyruvate => valine / 2-oxobutanoate => isoleucine (module M00019, complete in this genome):
(1) Pyruvate <=> (S)-2-Acetolactate. (S)-2-Acetolactate + CO2 <=> 2 Pyruvate (R00226, EC 2.2.1.6). Catalysed by acetolactate synthase I/II/III large subunit: IGS68_03895, IGS68_10780; acetolactate synthase I/III small subunit: ilvN (IGS68_03900).
(2) (S)-2-Acetolactate <=> 3-Hydroxy-3-methyl-2-oxobutanoic acid (R05071, EC 1.1.1.86). Catalysed by ketol-acid reductoisomerase: ilvC (IGS68_03905).
(3) 3-Hydroxy-3-methyl-2-oxobutanoic acid <=> (R)-2,3-Dihydroxy-3-methylbutanoate. (R)-2,3-Dihydroxy-3-methylbutanoate + NADP+ <=> 3-Hydroxy-3-methyl-2-oxobutanoic acid + NADPH + H+ (R04440, EC 1.1.1.86). Catalysed by ketol-acid reductoisomerase: ilvC.
  Alternative to steps 2-3: (S)-2-Acetolactate => (R)-2,3-Dihydroxy-3-methylbutanoate. (R)-2,3-Dihydroxy-3-methylbutanoate + NADP+ <=> (S)-2-Acetolactate + NADPH + H+ (R04439, EC 1.1.1.86). Catalysed by ketol-acid reductoisomerase: ilvC.
(4) (R)-2,3-Dihydroxy-3-methylbutanoate <=> 3-Methyl-2-oxobutanoic acid. (R)-2,3-Dihydroxy-3-methylbutanoate <=> 3-Methyl-2-oxobutanoic acid + H2O (R04441, EC 4.2.1.9). Catalysed by dihydroxy-acid dehydratase: ilvD (IGS68_12670), ilvD (IGS68_28040).
(5) 3-Methyl-2-oxobutanoic acid <=> L-Valine. L-Valine + 2-Oxoglutarate <=> 3-Methyl-2-oxobutanoic acid + L-Glutamate (R01214, EC 2.6.1.42). Catalysed by branched-chain amino acid aminotransferase: IGS68_04375, IGS68_09745, IGS68_24745.
(6) New starting compound: 2-Oxobutanoate <=> (S)-2-Aceto-2-hydroxybutanoate. Pyruvate + 2-Oxobutanoate <=> (S)-2-Aceto-2-hydroxybutanoate + CO2 (R08648, EC 2.2.1.6). Catalysed by acetolactate synthase I/II/III large subunit: IGS68_03895, IGS68_10780; acetolactate synthase I/III small subunit: ilvN.
(7) (S)-2-Aceto-2-hydroxybutanoate <=> (R)-3-Hydroxy-3-methyl-2-oxopentanoate (R05069, EC 1.1.1.86). Catalysed by ketol-acid reductoisomerase: ilvC.
(8) (R)-3-Hydroxy-3-methyl-2-oxopentanoate <=> (R)-2,3-Dihydroxy-3-methylpentanoate. (R)-2,3-Dihydroxy-3-methylpentanoate + NADP+ <=> (R)-3-Hydroxy-3-methyl-2-oxopentanoate + NADPH + H+ (R05068, EC 1.1.1.86). Catalysed by ketol-acid reductoisomerase: ilvC.
(9) (R)-2,3-Dihydroxy-3-methylpentanoate <=> (S)-3-Methyl-2-oxopentanoic acid. (R)-2,3-Dihydroxy-3-methylpentanoate <=> (S)-3-Methyl-2-oxopentanoic acid + H2O (R05070, EC 4.2.1.9). Catalysed by dihydroxy-acid dehydratase: ilvD.
(10) (S)-3-Methyl-2-oxopentanoic acid <=> L-Isoleucine. L-Isoleucine + 2-Oxoglutarate <=> (S)-3-Methyl-2-oxopentanoic acid + L-Glutamate (R02199, EC 2.6.1.42). Catalysed by branched-chain amino acid aminotransferase: IGS68_04375, IGS68_09745, IGS68_24745.

Histidine biosynthesis, PRPP => histidine (module M00026, complete in this genome):
(1) 5-Phospho-alpha-D-ribose 1-diphosphate <=> 1-(5-Phospho-D-ribosyl)-ATP. 1-(5-Phospho-D-ribosyl)-ATP + Diphosphate <=> ATP + 5-Phospho-alpha-D-ribose 1-diphosphate (R01071, EC 2.4.2.17). Catalysed by ATP phosphoribosyltransferase: IGS68_20925; ATP phosphoribosyltransferase regulatory subunit: IGS68_20215.
(2) 1-(5-Phospho-D-ribosyl)-ATP <=> Phosphoribosyl-AMP. 1-(5-Phospho-D-ribosyl)-ATP + H2O <=> Phosphoribosyl-AMP + Diphosphate (R04035, EC 3.6.1.31). Catalysed by phosphoribosyl-ATP pyrophosphohydrolase: hisE (IGS68_09780), IGS68_26915.
(3) Phosphoribosyl-AMP <=> 5-(5-Phospho-D-ribosylaminoformimino)-1-(5-phosphoribosyl)-imidazole-4-carboxamide. Phosphoribosyl-AMP + H2O <=> 5-(5-Phospho-D-ribosylaminoformimino)-1-(5-phosphoribosyl)-imidazole-4-carboxamide (R04037, EC 3.5.4.19). Catalysed by phosphoribosyl-AMP cyclohydrolase: hisI (IGS68_08345).
(4) 5-(5-Phospho-D-ribosylaminoformimino)-1-(5-phosphoribosyl)-imidazole-4-carboxamide <=> N-(5'-Phospho-D-1'-ribulosylformimino)-5-amino-1-(5''-phospho-D-ribosyl)-4-imidazolecarboxamide (R04640, EC 5.3.1.16). Catalysed by phosphoribosylformimino-5-aminoimidazole carboxamide ribotide isomerase: hisA (IGS68_26905).
(5) N-(5'-Phospho-D-1'-ribulosylformimino)-5-amino-1-(5''-phospho-D-ribosyl)-4-imidazolecarboxamide <=> D-erythro-1-(Imidazol-4-yl)glycerol 3-phosphate. N-(5'-Phospho-D-1'-ribulosylformimino)-5-amino-1-(5''-phospho-D-ribosyl)-4-imidazolecarboxamide + L-Glutamine <=> D-erythro-1-(Imidazol-4-yl)glycerol 3-phosphate + 1-(5'-Phosphoribosyl)-5-amino-4-imidazolecarboxamide + L-Glutamate (R04558, EC 4.3.2.10). Catalysed by imidazole glycerol-phosphate synthase subunit HisF: hisF (IGS68_26910); imidazole glycerol-phosphate synthase subunit HisH: hisH (IGS68_26895).
(6) D-erythro-1-(Imidazol-4-yl)glycerol 3-phosphate <=> 3-(Imidazol-4-yl)-2-oxopropyl phosphate. D-erythro-1-(Imidazol-4-yl)glycerol 3-phosphate <=> 3-(Imidazol-4-yl)-2-oxopropyl phosphate + H2O (R03457, EC 4.2.1.19). Catalysed by imidazoleglycerol-phosphate dehydratase: hisB (IGS68_26890).
(7) 3-(Imidazol-4-yl)-2-oxopropyl phosphate <=> L-Histidinol phosphate. L-Histidinol phosphate + 2-Oxoglutarate <=> 3-(Imidazol-4-yl)-2-oxopropyl phosphate + L-Glutamate (R03243, EC 2.6.1.9). Catalysed by histidinol-phosphate aminotransferase: IGS68_10475, hisC (IGS68_12355).
(8) L-Histidinol phosphate <=> L-Histidinol. L-Histidinol phosphate + H2O <=> L-Histidinol + Orthophosphate (R03013, EC 3.1.3.15). Catalysed by histidinol-phosphatase: hisN (IGS68_01755).
(9) L-Histidinol <=> L-Histidinal. L-Histidinol + NAD+ <=> L-Histidinal + NADH + H+ (R03012, EC 1.1.1.23). Catalysed by histidinol dehydrogenase: hisD (IGS68_20920).
(10) L-Histidinal <=> L-Histidine. L-Histidinal + H2O + NAD+ <=> L-Histidine + NADH + H+ (R01163, EC 1.1.1.23). Catalysed by histidinol dehydrogenase: hisD.

Tryptophan biosynthesis, chorismate => tryptophan (module M00023, complete in this genome):
(1) Chorismate <=> Anthranilate. Chorismate + Ammonia <=> Anthranilate + Pyruvate + H2O (R00985, EC 4.1.3.27). Catalysed by anthranilate synthase component I: IGS68_12450; anthranilate synthase component II: IGS68_12430. Alternatively: Chorismate + L-Glutamine <=> Anthranilate + Pyruvate + L-Glutamate (R00986, EC 4.1.3.27). Catalysed by anthranilate synthase component I: IGS68_12450; anthranilate synthase component II: IGS68_12430.
(2) Anthranilate <=> N-(5-Phospho-D-ribosyl)anthranilate. N-(5-Phospho-D-ribosyl)anthranilate + Diphosphate <=> Anthranilate + 5-Phospho-alpha-D-ribose 1-diphosphate (R01073, EC 2.4.2.18). Catalysed by anthranilate phosphoribosyltransferase: trpD (IGS68_12425).
(3) N-(5-Phospho-D-ribosyl)anthranilate <=> 1-(2-Carboxyphenylamino)-1-deoxy-D-ribulose 5-phosphate (R03509, EC 5.3.1.24). Catalysed by phosphoribosylanthranilate isomerase: IGS68_05910.
(4) 1-(2-Carboxyphenylamino)-1-deoxy-D-ribulose 5-phosphate <=> Indoleglycerol phosphate. 1-(2-Carboxyphenylamino)-1-deoxy-D-ribulose 5-phosphate <=> Indoleglycerol phosphate + CO2 + H2O (R03508, EC 4.1.1.48). Catalysed by indole-3-glycerol phosphate synthase: trpC (IGS68_12420).
(5) Indoleglycerol phosphate <=> L-Tryptophan. L-Serine + Indoleglycerol phosphate <=> L-Tryptophan + D-Glyceraldehyde 3-phosphate + H2O (R02722, EC 4.2.1.20). Catalysed by tryptophan synthase alpha chain: IGS68_21225; tryptophan synthase beta chain: trpB (IGS68_21230).

Glyoxylate cycle (module M00012, complete in this genome):
(1) Acetyl-CoA + Oxaloacetate <=> Citrate. Citrate + CoA <=> Acetyl-CoA + H2O + Oxaloacetate (R00351, EC 2.3.3.1). Catalysed by citrate synthase: gltA (IGS68_13200), gltA (IGS68_28955).
(2) Citrate <=> cis-Aconitate. Citrate <=> cis-Aconitate + H2O (R01325, EC 4.2.1.3). Catalysed by aconitate hydratase: acnA (IGS68_02810); aconitate hydratase 2 / 2-methylisocitrate dehydratase: acnB (IGS68_02805).
(3) cis-Aconitate <=> Isocitrate. Isocitrate <=> cis-Aconitate + H2O (R01900, EC 4.2.1.3). Catalysed by aconitate hydratase: acnA; aconitate hydratase 2 / 2-methylisocitrate dehydratase: acnB.
(4) Isocitrate <=> Glyoxylate. Isocitrate <=> Succinate + Glyoxylate (R00479, EC 4.1.3.1). Catalysed by isocitrate/methylisocitrate lyase: aceA (IGS68_01500).
(5) Acetyl-CoA + Glyoxylate <=> (S)-Malate. (S)-Malate + CoA <=> Acetyl-CoA + H2O + Glyoxylate (R00472, EC 2.3.3.9). Catalysed by malate synthase: IGS68_04455, IGS68_33870.
(6) (S)-Malate <=> Oxaloacetate. (S)-Malate + NAD+ <=> Oxaloacetate + NADH + H+ (R00342, EC 1.1.1.37). Catalysed by malate dehydrogenase: mdh (IGS68_23540).

Threonine biosynthesis, aspartate => homoserine => threonine (module M00018, complete in this genome):
(1) L-Aspartate <=> 4-Phospho-L-aspartate. ATP + L-Aspartate <=> ADP + 4-Phospho-L-aspartate (R00480, EC 2.7.2.4). Catalysed by aspartate kinase: IGS68_05695.
(2) 4-Phospho-L-aspartate <=> L-Aspartate 4-semialdehyde. L-Aspartate 4-semialdehyde + Orthophosphate + NADP+ <=> 4-Phospho-L-aspartate + NADPH + H+ (R02291, EC 1.2.1.11). Catalysed by aspartate-semialdehyde dehydrogenase: IGS68_03920, IGS68_24050.
(3) L-Aspartate 4-semialdehyde <=> L-Homoserine. L-Homoserine + NAD+ <=> L-Aspartate 4-semialdehyde + NADH + H+ (R01773, EC 1.1.1.3). Catalysed by homoserine dehydrogenase: IGS68_16080. Alternatively: L-Homoserine + NADP+ <=> L-Aspartate 4-semialdehyde + NADPH + H+ (R01775, EC 1.1.1.3). Catalysed by homoserine dehydrogenase: IGS68_16080.
(4) L-Homoserine <=> O-Phospho-L-homoserine. ATP + L-Homoserine <=> ADP + O-Phospho-L-homoserine (R01771, EC 2.7.1.39). Catalysed by homoserine kinase type II: IGS68_24655.
(5) O-Phospho-L-homoserine <=> L-Threonine. O-Phospho-L-homoserine + H2O <=> L-Threonine + Orthophosphate (R01466, EC 4.2.3.1). Catalysed by threonine synthase: IGS68_01675.

Lycopene biosynthesis, geranylgeranyl-PP => lycopene (module M00097, complete in this genome):
(1) Geranylgeranyl diphosphate <=> Prephytoene diphosphate. 2 Geranylgeranyl diphosphate <=> Diphosphate + Prephytoene diphosphate (R02065, EC 2.5.1.32). Catalysed by 15-cis-phytoene synthase: IGS68_17150.
(2) Prephytoene diphosphate <=> 15-cis-Phytoene. Prephytoene diphosphate <=> Diphosphate + 15-cis-Phytoene (R04218, EC 2.5.1.32). Catalysed by 15-cis-phytoene synthase: IGS68_17150.
(3) 15-cis-Phytoene <=> 15,9'-dicis-Phytofluene. Reaction R09653. No gene is listed for this step.
(4) 15,9'-dicis-Phytofluene <=> 9,15,9'-tricis-zeta-Carotene. Reaction R09654. No gene is listed for this step.
(5) 9,15,9'-tricis-zeta-Carotene <=> 9,9'-dicis-zeta-Carotene. Reaction R09655. No gene is listed for this step.
(6) 9,9'-dicis-zeta-Carotene <=> 7,9,9'-tricis-Neurosporene. Reaction R09656. No gene is listed for this step.
(7) 7,9,9'-tricis-Neurosporene <=> 7,9,7',9'-tetracis-Lycopene. Reaction R09658. No gene is listed for this step.
(8) 7,9,7',9'-tetracis-Lycopene <=> Lycopene. Reaction R07512. No gene is listed for this step.
(9) From the product of step 2: 15-cis-Phytoene <=> all-trans-Phytofluene. 15-cis-Phytoene + Acceptor <=> all-trans-Phytofluene + Reduced acceptor (R09692, EC 1.3.99.28, 1.3.99.29, 1.3.99.31). Catalysed by phytoene desaturase: crtI (IGS68_00380), IGS68_17155.
(10) all-trans-Phytofluene <=> all-trans-zeta-Carotene. all-trans-Phytofluene + Acceptor <=> all-trans-zeta-Carotene + Reduced acceptor (R04787, EC 1.3.99.28, 1.3.99.29, 1.3.99.31). Catalysed by phytoene desaturase: crtI, IGS68_17155.
(11) all-trans-zeta-Carotene <=> all-trans-Neurosporene. all-trans-zeta-Carotene + Reduced acceptor + Oxygen <=> all-trans-Neurosporene + 2 H2O + Acceptor (R04798, EC 1.3.99.26, 1.3.99.28, 1.3.99.31). Catalysed by phytoene desaturase: crtI, IGS68_17155.
(12) all-trans-Neurosporene <=> Lycopene. all-trans-Neurosporene + Reduced acceptor + Oxygen <=> Lycopene + Acceptor + 2 H2O (R04800, EC 1.3.99.26, 1.3.99.31). Catalysed by phytoene desaturase: crtI, IGS68_17155.

Trehalose biosynthesis, D-glucose-1P => trehalose (module M00565, complete in this genome):
(1) D-Glucose 1-phosphate <=> ADP-glucose. ATP + D-Glucose 1-phosphate <=> Diphosphate + ADP-glucose (R00948, EC 2.7.7.27). Catalysed by glucose-1-phosphate adenylyltransferase: glgC (IGS68_06090), glgC (IGS68_25755).
(2) ADP-glucose <=> Amylose. ADP-glucose + Amylose <=> ADP + Amylose (R02421, EC 2.4.1.21). Catalysed by starch synthase: glgA (IGS68_25750).
(3) Amylose <=> Starch (R02110, EC 2.4.1.18). Catalysed by 1,4-alpha-glucan branching enzyme: IGS68_05540, glgB (IGS68_14400).
(4) Starch <=> Maltodextrin. Starch + n H2O <=> (n+1) Maltodextrin (R11261, EC 3.2.1.68). Catalysed by isoamylase: glgX (IGS68_14360), glgX (IGS68_14755).
(5) Maltodextrin <=> 1-alpha-D-[(1->4)-alpha-D-Glucosyl](n-1)-alpha-D-glucopyranoside (R01824, EC 5.4.99.15). Catalysed by (1->4)-alpha-D-glucan 1-alpha-D-glucosylmutase: treY (IGS68_19030).
(6) 1-alpha-D-[(1->4)-alpha-D-Glucosyl](n-1)-alpha-D-glucopyranoside <=> alpha,alpha-Trehalose. 1-alpha-D-[(1->4)-alpha-D-Glucosyl](n-1)-alpha-D-glucopyranoside + H2O <=> alpha,alpha-Trehalose + Maltodextrin (R11256, EC 3.2.1.141). Catalysed by maltooligosyltrehalose trehalohydrolase: treZ (IGS68_14370).

Spirilloxanthin biosynthesis, bacteria, lycopene => spirilloxanthin (module M01039, complete in this genome):
(1) Lycopene <=> 1-Hydroxy-1,2-dihydrolycopene. Lycopene + H2O <=> 1-Hydroxy-1,2-dihydrolycopene (R07519, EC 4.2.1.131). Catalysed by carotenoid 1,2-hydratase: IGS68_17140.
(2) 1-Hydroxy-1,2-dihydrolycopene <=> 3,4-Dehydrorhodopin. 1-Hydroxy-1,2-dihydrolycopene + Acceptor <=> 3,4-Dehydrorhodopin + Reduced acceptor (R07520, EC 1.3.99.27). Catalysed by 1-hydroxycarotenoid 3,4-desaturase: crtI (IGS68_17135).
(3) 3,4-Dehydrorhodopin <=> Anhydrorhodovibrin. 3,4-Dehydrorhodopin + S-Adenosyl-L-methionine <=> Anhydrorhodovibrin + S-Adenosyl-L-homocysteine (R07521, EC 2.1.1.210). Catalysed by demethylspheroidene O-methyltransferase: IGS68_17125.
(4) Anhydrorhodovibrin <=> Rhodovibrin. Anhydrorhodovibrin + H2O <=> Rhodovibrin (R07522, EC 4.2.1.131). Catalysed by carotenoid 1,2-hydratase: IGS68_17140.
(5) Rhodovibrin <=> Hydroxyspirilloxanthin (R07523, EC 1.3.99.27). Catalysed by 1-hydroxycarotenoid 3,4-desaturase: crtI.
(6) Hydroxyspirilloxanthin <=> Spirilloxanthin. Hydroxyspirilloxanthin + S-Adenosyl-L-methionine <=> Spirilloxanthin + S-Adenosyl-L-homocysteine (R07524, EC 2.1.1.210). Catalysed by demethylspheroidene O-methyltransferase: IGS68_17125.

Leucine biosynthesis, 2-oxoisovalerate => 2-oxoisocaproate (module M00432, complete in this genome):
(1) 3-Methyl-2-oxobutanoic acid + Acetyl-CoA <=> alpha-Isopropylmalate. alpha-Isopropylmalate + CoA <=> Acetyl-CoA + 3-Methyl-2-oxobutanoic acid + H2O (R01213, EC 2.3.3.13). Catalysed by 2-isopropylmalate synthase: IGS68_03835, IGS68_11825.
(2) alpha-Isopropylmalate <=> (2R,3S)-3-Isopropylmalate. alpha-Isopropylmalate <=> 2-Isopropylmaleate + H2O (R03968, EC 4.2.1.33). Catalysed by 3-isopropylmalate/(R)-2-methylmalate dehydratase large subunit: leuC (IGS68_03860), IGS68_33100, IGS68_33105; 3-isopropylmalate/(R)-2-methylmalate dehydratase small subunit: leuD (IGS68_03855), leuD (IGS68_33110), IGS68_33115. Then: (2R,3S)-3-Isopropylmalate <=> 2-Isopropylmaleate + H2O (R04001, EC 4.2.1.33). Catalysed by 3-isopropylmalate/(R)-2-methylmalate dehydratase large subunit: leuC, IGS68_33100, IGS68_33105; 3-isopropylmalate/(R)-2-methylmalate dehydratase small subunit: leuD, IGS68_33115.
(3) (2R,3S)-3-Isopropylmalate => 4-Methyl-2-oxopentanoate. (2R,3S)-3-Isopropylmalate + NAD+ <=> (2S)-2-Isopropyl-3-oxosuccinate + NADH + H+ (R04426, EC 1.1.1.85). Catalysed by 3-isopropylmalate dehydrogenase: leuB (IGS68_03850). Then: 4-Methyl-2-oxopentanoate + CO2 <=> (2S)-2-Isopropyl-3-oxosuccinate (R01652). Non-enzymatic.

dTDP-L-Rha biosynthesis, Glc-1P => dTDP-L-Rha (module M00793, complete in this genome):
(1) D-Glucose 1-phosphate <=> dTDP-glucose. dTTP + D-Glucose 1-phosphate <=> Diphosphate + dTDP-glucose (R02328, EC 2.7.7.24). Catalysed by glucose-1-phosphate thymidylyltransferase: rfbA (IGS68_18645), rfbA (IGS68_29965).
(2) dTDP-glucose <=> dTDP-4-oxo-6-deoxy-D-glucose. dTDP-glucose <=> dTDP-4-oxo-6-deoxy-D-glucose + H2O (R06513, EC 4.2.1.46). Catalysed by dTDP-glucose 4,6-dehydratase: rfbB (IGS68_03140).
(3) dTDP-4-oxo-6-deoxy-D-glucose <=> dTDP-4-dehydro-beta-L-rhamnose (R06514, EC 5.1.3.13). Catalysed by dTDP-4-dehydrorhamnose 3,5-epimerase: rfbC (IGS68_18655).
(4) dTDP-4-dehydro-beta-L-rhamnose <=> dTDP-L-rhamnose. dTDP-L-rhamnose + NADP+ <=> dTDP-4-dehydro-beta-L-rhamnose + NADPH + H+ (R02777, EC 1.1.1.133). Catalysed by dTDP-4-dehydrorhamnose reductase: rfbD (IGS68_03145), IGS68_29960.

Cysteine biosynthesis, serine => cysteine (module M00021, complete in this genome):
(1) L-Serine <=> O-Acetyl-L-serine. L-Serine + Acetyl-CoA <=> O-Acetyl-L-serine + CoA (R00586, EC 2.3.1.30). Catalysed by serine O-acetyltransferase: cysE (IGS68_09330), cysE (IGS68_24530).
(2) O-Acetyl-L-serine + Hydrogen sulfide <=> L-Cysteine. O-Acetyl-L-serine + Hydrogen sulfide <=> L-Cysteine + Acetate (R00897, EC 2.5.1.47). Catalysed by cysteine synthase: IGS68_12735, cysK (IGS68_27720).

Photorespiration (module M00532, partly present):
(1) D-Ribulose 1,5-bisphosphate <=> 2-Phosphoglycolate + 3-Phospho-D-glycerate. D-Ribulose 1,5-bisphosphate + Oxygen <=> 3-Phospho-D-glycerate + 2-Phosphoglycolate (R03140, EC 4.1.1.39). Catalysed by ribulose-bisphosphate carboxylase large chain: IGS68_23890; ribulose-bisphosphate carboxylase small chain: IGS68_23895.
(2) 2-Phosphoglycolate <=> Glycolate. 2-Phosphoglycolate + H2O <=> Glycolate + Orthophosphate (R01334, EC 3.1.3.18). Catalysed by phosphoglycolate phosphatase: IGS68_12570, IGS68_17600, IGS68_19945, gph (IGS68_21095).
(3) Glycolate + Oxygen <=> Glyoxylate + Hydrogen peroxide (R00475, EC 1.1.3.15). Catalysed by glycolate dehydrogenase FAD-linked subunit: IGS68_21655; glycolate dehydrogenase FAD-binding subunit: glcE (IGS68_21650); glycolate dehydrogenase iron-sulfur subunit: glcF (IGS68_21645).
(4) Hydrogen peroxide <=> Oxygen. 2 Hydrogen peroxide <=> Oxygen + 2 H2O (R00009, EC 1.11.1.6). Catalysed by catalase: IGS68_02385, IGS68_24345.
(5) From the product of step 3: Glyoxylate + L-Glutamate <=> 2-Oxoglutarate + Glycine. Glycine + 2-Oxoglutarate <=> Glyoxylate + L-Glutamate (R00372, EC 2.6.1.44). Catalysed by alanine-glyoxylate transaminase / serine-glyoxylate transaminase / serine-pyruvate transaminase: IGS68_01595.
  Alternative to step 5: Glyoxylate => Glycine. L-Alanine + Glyoxylate <=> Pyruvate + Glycine (R00369, EC 2.6.1.44). Catalysed by alanine-glyoxylate transaminase / serine-glyoxylate transaminase / serine-pyruvate transaminase: IGS68_01595.
(6) Glycine <=> L-Serine. 5,10-Methylenetetrahydrofolate + Glycine + H2O <=> Tetrahydrofolate + L-Serine (R00945, EC 2.1.2.1). Catalysed by glycine hydroxymethyltransferase: IGS68_23760, IGS68_24790.
(7) L-Serine + Glyoxylate <=> Hydroxypyruvate + Glycine (R00588, EC 2.6.1.45). Catalysed by alanine-glyoxylate transaminase / serine-glyoxylate transaminase / serine-pyruvate transaminase: IGS68_01595.
(8) Hydroxypyruvate <=> D-Glycerate. D-Glycerate + NAD+ <=> Hydroxypyruvate + NADH + H+ (R01388, EC 1.1.1.26, 1.1.1.29, 1.1.1.81). Catalysed by glyoxylate reductase: IGS68_27220; glycerate dehydrogenase: IGS68_16005; glyoxylate/hydroxypyruvate reductase: IGS68_01805. Alternatively: D-Glycerate + NADP+ <=> Hydroxypyruvate + NADPH + H+ (R01392, EC 1.1.1.79, 1.1.1.81). Catalysed by glyoxylate/hydroxypyruvate reductase: IGS68_01805.
(9) D-Glycerate <=> 3-Phospho-D-glycerate. Reaction R01514. No gene is listed for this step.
(10) From the product of step 7: Glycine <=> Ammonia. Glycine + Tetrahydrofolate + NAD+ <=> 5,10-Methylenetetrahydrofolate + Ammonia + CO2 + NADH + H+ (R01221, EC 1.4.1.27). Catalysed by glycine cleavage system P protein (glycine dehydrogenase) subunit 1: gcvPA (IGS68_23205); glycine cleavage system P protein (glycine dehydrogenase) subunit 2: gcvPB (IGS68_23200); dihydrolipoyl dehydrogenase: lpdA (IGS68_12500), IGS68_23495; glycine cleavage system T protein (aminomethyltransferase): gcvT (IGS68_23215); glycine cleavage system H protein: gcvH (IGS68_23210).

Heme biosynthesis, plants and bacteria, glutamate => heme (module M00121, partly present):
(1) L-Glutamate <=> L-Glutamyl-tRNA(Glu). tRNA(Glu) + L-Glutamate + ATP <=> L-Glutamyl-tRNA(Glu) + Diphosphate + AMP (R05578, EC 6.1.1.17). Catalysed by glutamyl-tRNA synthetase: IGS68_11815, IGS68_13195.
(2) L-Glutamyl-tRNA(Glu) <=> (S)-4-Amino-5-oxopentanoate. L-Glutamyl-tRNA(Glu) + NADPH + H+ <=> (S)-4-Amino-5-oxopentanoate + tRNA(Glu) + NADP+ (R04109, EC 1.2.1.70). Catalysed by glutamyl-tRNA reductase: IGS68_05720.
(3) (S)-4-Amino-5-oxopentanoate <=> 5-Aminolevulinate. Reaction R02272. No gene is listed for this step.
(4) 5-Aminolevulinate <=> Porphobilinogen. 2 5-Aminolevulinate <=> Porphobilinogen + 2 H2O (R00036, EC 4.2.1.24). Catalysed by porphobilinogen synthase: hemB (IGS68_23815).
(5) Porphobilinogen <=> Hydroxymethylbilane. 4 Porphobilinogen + H2O <=> Hydroxymethylbilane + 4 Ammonia (R00084, EC 2.5.1.61). Catalysed by hydroxymethylbilane synthase: hemC (IGS68_27285).
(6) Hydroxymethylbilane <=> Uroporphyrinogen III. Hydroxymethylbilane <=> Uroporphyrinogen III + H2O (R03165, EC 4.2.1.75). Catalysed by uroporphyrinogen-III synthase: IGS68_27290.
(7) Uroporphyrinogen III <=> Coproporphyrinogen III. Uroporphyrinogen III <=> Coproporphyrinogen III + 4 CO2 (R03197, EC 4.1.1.37). Catalysed by uroporphyrinogen decarboxylase: IGS68_26350.
(8) Coproporphyrinogen III <=> Protoporphyrinogen IX. Coproporphyrinogen III + Oxygen <=> Protoporphyrinogen IX + 2 CO2 + 2 H2O (R03220, EC 1.3.3.3). Catalysed by coproporphyrinogen III oxidase: hemF (IGS68_04220). Alternatively: Coproporphyrinogen III + 2 S-Adenosyl-L-methionine <=> Protoporphyrinogen IX + 2 CO2 + 2 L-Methionine + 2 5'-Deoxyadenosine (R06895, EC 1.3.98.3). Catalysed by oxygen-independent coproporphyrinogen III oxidase: hemN (IGS68_10835).
(9) Protoporphyrinogen IX => Protoporphyrin. Protoporphyrinogen IX + 3 Acceptor <=> Protoporphyrin + 3 Reduced acceptor (R12605, EC 1.3.99.-). Catalysed by protoporphyrinogen IX oxidase: IGS68_16965, hemJ (IGS68_26340).
(10) Protoporphyrin <=> Heme. Protoporphyrin + Fe2+ <=> Heme + 2 H+ (R00310, EC 4.98.1.1). Catalysed by protoporphyrin/coproporphyrin ferrochelatase: hemH (IGS68_26345).

Riboflavin biosynthesis, plants and bacteria, GTP => riboflavin/FMN/FAD (module M00125, partly present):
(1) GTP <=> 2,5-Diamino-6-(5-phospho-D-ribosylamino)pyrimidin-4(3H)-one. GTP + 4 H2O <=> Formate + 2,5-Diamino-6-(5-phospho-D-ribosylamino)pyrimidin-4(3H)-one + 2 Orthophosphate (R00425, EC 3.5.4.25). Catalysed by GTP cyclohydrolase II: ribA (IGS68_26200); 3,4-dihydroxy 2-butanone 4-phosphate synthase / GTP cyclohydrolase II: ribB (IGS68_23735).
(2) 2,5-Diamino-6-(5-phospho-D-ribosylamino)pyrimidin-4(3H)-one <=> 5-Amino-6-(5'-phosphoribosylamino)uracil. 2,5-Diamino-6-(5-phospho-D-ribosylamino)pyrimidin-4(3H)-one + H2O <=> 5-Amino-6-(5'-phosphoribosylamino)uracil + Ammonia (R03459, EC 3.5.4.26). Catalysed by diaminohydroxyphosphoribosylaminopyrimidine deaminase / 5-amino-6-(5-phosphoribosylamino)uracil reductase: ribD (IGS68_23750), IGS68_26190.
(3) 5-Amino-6-(5'-phosphoribosylamino)uracil <=> 5-Amino-6-(5'-phospho-D-ribitylamino)uracil. 5-Amino-6-(5'-phospho-D-ribitylamino)uracil + NADP+ <=> 5-Amino-6-(5'-phosphoribosylamino)uracil + NADPH + H+ (R03458, EC 1.1.1.193). Catalysed by diaminohydroxyphosphoribosylaminopyrimidine deaminase / 5-amino-6-(5-phosphoribosylamino)uracil reductase: ribD, IGS68_26190.
(4) 5-Amino-6-(5'-phospho-D-ribitylamino)uracil <=> 5-Amino-6-(1-D-ribitylamino)uracil. Reaction R07280. No gene is listed for this step.
(5) New starting compound: D-Ribulose 5-phosphate <=> L-3,4-Dihydroxybutan-2-one 4-phosphate. D-Ribulose 5-phosphate <=> L-3,4-Dihydroxybutan-2-one 4-phosphate + Formate (R07281, EC 4.1.99.12). Catalysed by 3,4-dihydroxy 2-butanone 4-phosphate synthase / GTP cyclohydrolase II: ribB.
(6) 5-Amino-6-(1-D-ribitylamino)uracil + L-3,4-Dihydroxybutan-2-one 4-phosphate <=> 6,7-Dimethyl-8-(D-ribityl)lumazine. 5-Amino-6-(1-D-ribitylamino)uracil + L-3,4-Dihydroxybutan-2-one 4-phosphate <=> 6,7-Dimethyl-8-(D-ribityl)lumazine + 2 H2O + Orthophosphate (R04457, EC 2.5.1.78). Catalysed by 6,7-dimethyl-8-ribityllumazine synthase: IGS68_23730.
(7) 6,7-Dimethyl-8-(D-ribityl)lumazine <=> Riboflavin. 2 6,7-Dimethyl-8-(D-ribityl)lumazine <=> Riboflavin + 5-Amino-6-(1-D-ribitylamino)uracil (R00066, EC 2.5.1.9). Catalysed by riboflavin synthase: IGS68_23740.
(8) Riboflavin <=> FMN. ATP + Riboflavin <=> ADP + FMN (R00549, EC 2.7.1.26). Catalysed by riboflavin kinase / FMN adenylyltransferase: IGS68_06810.
(9) FMN <=> FAD. ATP + FMN <=> Diphosphate + FAD (R00161, EC 2.7.7.2). Catalysed by riboflavin kinase / FMN adenylyltransferase: IGS68_06810.

C5 isoprenoid biosynthesis, non-mevalonate pathway (module M00096, partly present):
(1) D-Glyceraldehyde 3-phosphate + Pyruvate <=> 1-Deoxy-D-xylulose 5-phosphate. Pyruvate + D-Glyceraldehyde 3-phosphate <=> 1-Deoxy-D-xylulose 5-phosphate + CO2 (R05636, EC 2.2.1.7). Catalysed by 1-deoxy-D-xylulose-5-phosphate synthase: dxs (IGS68_09660).
(2) 1-Deoxy-D-xylulose 5-phosphate <=> 2-C-Methyl-D-erythritol 4-phosphate. 2-C-Methyl-D-erythritol 4-phosphate + NADP+ <=> 1-Deoxy-D-xylulose 5-phosphate + NADPH + H+ (R05688, EC 1.1.1.267). Catalysed by 1-deoxy-D-xylulose-5-phosphate reductoisomerase: IGS68_13255.
(3) 2-C-Methyl-D-erythritol 4-phosphate <=> 4-(Cytidine 5'-diphospho)-2-C-methyl-D-erythritol. 2-C-Methyl-D-erythritol 4-phosphate + CTP <=> 4-(Cytidine 5'-diphospho)-2-C-methyl-D-erythritol + Diphosphate (R05633, EC 2.7.7.60). Catalysed by 2-C-methyl-D-erythritol 4-phosphate cytidylyltransferase / 2-C-methyl-D-erythritol 2,4-cyclodiphosphate synthase: IGS68_12525.
(4) 4-(Cytidine 5'-diphospho)-2-C-methyl-D-erythritol <=> 2-Phospho-4-(cytidine 5'-diphospho)-2-C-methyl-D-erythritol. 4-(Cytidine 5'-diphospho)-2-C-methyl-D-erythritol + ATP <=> 2-Phospho-4-(cytidine 5'-diphospho)-2-C-methyl-D-erythritol + ADP (R05634, EC 2.7.1.148). Catalysed by 4-diphosphocytidyl-2-C-methyl-D-erythritol kinase: IGS68_04005.
(5) 2-Phospho-4-(cytidine 5'-diphospho)-2-C-methyl-D-erythritol <=> 2-C-Methyl-D-erythritol 2,4-cyclodiphosphate. 2-Phospho-4-(cytidine 5'-diphospho)-2-C-methyl-D-erythritol <=> 2-C-Methyl-D-erythritol 2,4-cyclodiphosphate + CMP (R05637, EC 4.6.1.12). Catalysed by 2-C-methyl-D-erythritol 4-phosphate cytidylyltransferase / 2-C-methyl-D-erythritol 2,4-cyclodiphosphate synthase: IGS68_12525.
(6) 2-C-Methyl-D-erythritol 2,4-cyclodiphosphate <=> 1-Hydroxy-2-methyl-2-butenyl 4-diphosphate. 2-C-Methyl-D-erythritol 2,4-cyclodiphosphate + 2 Reduced ferredoxin <=> 1-Hydroxy-2-methyl-2-butenyl 4-diphosphate + H2O + 2 Oxidized ferredoxin (R08689, EC 1.17.7.1). Catalysed by (E)-4-hydroxy-3-methylbut-2-enyl-diphosphate synthase: ispG (IGS68_05715). Alternatively: 1-Hydroxy-2-methyl-2-butenyl 4-diphosphate + H2O + Oxidized flavodoxin <=> 2-C-Methyl-D-erythritol 2,4-cyclodiphosphate + Reduced flavodoxin (R10859, EC 1.17.7.3). Catalysed by (E)-4-hydroxy-3-methylbut-2-enyl-diphosphate synthase: ispG.
(7) 1-Hydroxy-2-methyl-2-butenyl 4-diphosphate <=> Isopentenyl diphosphate. 1-Hydroxy-2-methyl-2-butenyl 4-diphosphate + 2 Reduced ferredoxin + 2 H+ <=> Isopentenyl diphosphate + 2 Oxidized ferredoxin + H2O (R05884, EC 1.17.7.4). Catalysed by 4-hydroxy-3-methylbut-2-en-1-yl diphosphate reductase: ispH (IGS68_20565), ispH (IGS68_24635).
(8) Isopentenyl diphosphate <=> Dimethylallyl diphosphate. Reaction R01123. No gene is listed for this step.

Lysine biosynthesis, DAP aminotransferase pathway, aspartate => lysine (module M00527, partly present):
(1) L-Aspartate <=> 4-Phospho-L-aspartate. Reaction R00480 (IGS68_05695), as in step 1 of module M00018.
(2) 4-Phospho-L-aspartate <=> L-Aspartate 4-semialdehyde. Reaction R02291 (IGS68_03920, IGS68_24050), as in step 2 of module M00018.
(3) L-Aspartate 4-semialdehyde <=> (2S,4S)-4-Hydroxy-2,3,4,5-tetrahydrodipicolinate. L-Aspartate 4-semialdehyde + Pyruvate <=> (2S,4S)-4-Hydroxy-2,3,4,5-tetrahydrodipicolinate + H2O (R10147, EC 4.3.3.7). Catalysed by 4-hydroxy-tetrahydrodipicolinate synthase: IGS68_14600, IGS68_16200.
(4) (2S,4S)-4-Hydroxy-2,3,4,5-tetrahydrodipicolinate <=> 2,3,4,5-Tetrahydrodipicolinate. 2,3,4,5-Tetrahydrodipicolinate + NAD+ + H2O <=> (2S,4S)-4-Hydroxy-2,3,4,5-tetrahydrodipicolinate + NADH + H+ (R04198, EC 1.17.1.8). Catalysed by 4-hydroxy-tetrahydrodipicolinate reductase: IGS68_21290. Alternatively: 2,3,4,5-Tetrahydrodipicolinate + NADP+ + H2O <=> (2S,4S)-4-Hydroxy-2,3,4,5-tetrahydrodipicolinate + NADPH + H+ (R04199, EC 1.17.1.8). Catalysed by 4-hydroxy-tetrahydrodipicolinate reductase: IGS68_21290.
(5) 2,3,4,5-Tetrahydrodipicolinate <=> LL-2,6-Diaminoheptanedioate. Reaction R07613. No gene is listed for this step.
(6) LL-2,6-Diaminoheptanedioate <=> meso-2,6-Diaminoheptanedioate (R02735, EC 5.1.1.7). Catalysed by diaminopimelate epimerase: IGS68_17970.
(7) meso-2,6-Diaminoheptanedioate <=> L-Lysine. meso-2,6-Diaminoheptanedioate <=> L-Lysine + CO2 (R00451, EC 4.1.1.20). Catalysed by diaminopimelate decarboxylase: lysA (IGS68_10585).

Ubiquinone biosynthesis, prokaryotes, chorismate (+ polyprenyl-PP) => ubiquinol (module M00117, partly present):
(1) Chorismate <=> 4-Hydroxybenzoate. Reaction R01302. No gene is listed for this step.
(2) 4-Hydroxybenzoate + all-trans-Polyprenyl diphosphate <=> 4-Hydroxy-3-polyprenylbenzoate. all-trans-Polyprenyl diphosphate + 4-Hydroxybenzoate <=> 4-Hydroxy-3-polyprenylbenzoate + Diphosphate (R05000, EC 2.5.1.39). Catalysed by 4-hydroxybenzoate polyprenyltransferase: IGS68_02640.
(3) 4-Hydroxy-3-polyprenylbenzoate <=> 2-Polyprenylphenol. 2-Polyprenylphenol + CO2 <=> 4-Hydroxy-3-polyprenylbenzoate (R04985, EC 4.1.1.98). Catalysed by 4-hydroxy-3-polyprenylbenzoate decarboxylase: IGS68_02655; flavin prenyltransferase: IGS68_07010.
(4) 2-Polyprenylphenol <=> 2-Polyprenyl-6-hydroxyphenol. Reaction R08768. No gene is listed for this step.
(5) 2-Polyprenyl-6-hydroxyphenol <=> 2-Polyprenyl-6-methoxyphenol. 2-Polyprenyl-6-hydroxyphenol + S-Adenosyl-L-methionine <=> 2-Polyprenyl-6-methoxyphenol + S-Adenosyl-L-homocysteine (R08769, EC 2.1.1.222). Catalysed by 2-polyprenyl-6-hydroxyphenyl methylase / 3-demethylubiquinone-9 3-methyltransferase: ubiG (IGS68_05690).
(6) 2-Polyprenyl-6-methoxyphenol <=> 2-Methoxy-6-all-trans-polyprenyl-1,4-benzoquinol. 2-Polyprenyl-6-methoxyphenol + Oxygen <=> 2-Methoxy-6-all-trans-polyprenyl-1,4-benzoquinol + H2O (R12658, EC 1.14.13.-). Catalysed by 2-octaprenyl-6-methoxyphenol hydroxylase: IGS68_00550.
(7) 2-Methoxy-6-all-trans-polyprenyl-1,4-benzoquinol <=> 5-Methoxy-2-methyl-3-(all-trans-polyprenyl)benzene-1,4-diol. S-Adenosyl-L-methionine + 2-Methoxy-6-all-trans-polyprenyl-1,4-benzoquinol <=> S-Adenosyl-L-homocysteine + 5-Methoxy-2-methyl-3-(all-trans-polyprenyl)benzene-1,4-diol (R09737, EC 2.1.1.201). Catalysed by demethylmenaquinone methyltransferase / 2-methoxy-6-polyprenyl-1,4-benzoquinol methylase: ubiE (IGS68_27750), IGS68_29725.
(8) 5-Methoxy-2-methyl-3-(all-trans-polyprenyl)benzene-1,4-diol <=> 3-Demethylubiquinol. 5-Methoxy-2-methyl-3-(all-trans-polyprenyl)benzene-1,4-diol + Reduced acceptor + Oxygen <=> 3-Demethylubiquinol + Acceptor + H2O (R12067, EC 1.14.99.60). Catalysed by 3-demethoxyubiquinol 3-hydroxylase: IGS68_09565.
(9) 3-Demethylubiquinol <=> Ubiquinol. S-Adenosyl-L-methionine + 3-Demethylubiquinol <=> S-Adenosyl-L-homocysteine + Ubiquinol (R12657, EC 2.1.1.64). Catalysed by 2-polyprenyl-6-hydroxyphenyl methylase / 3-demethylubiquinone-9 3-methyltransferase: ubiG.

Siroheme biosynthesis, glutamyl-tRNA => siroheme (module M00846, partly present):
(1) L-Glutamyl-tRNA(Glu) <=> (S)-4-Amino-5-oxopentanoate. Reaction R04109 (IGS68_05720), as in step 2 of module M00121.
(2) (S)-4-Amino-5-oxopentanoate <=> 5-Aminolevulinate. Reaction R02272. No gene is listed for this step.
(3) 5-Aminolevulinate <=> Porphobilinogen. Reaction R00036 (hemB), as in step 4 of module M00121.
(4) Porphobilinogen <=> Hydroxymethylbilane. Reaction R00084 (hemC), as in step 5 of module M00121.
(5) Hydroxymethylbilane <=> Uroporphyrinogen III. Reaction R03165 (IGS68_27290), as in step 6 of module M00121.
(6) Uroporphyrinogen III <=> Precorrin 2. 2 S-Adenosyl-L-methionine + Uroporphyrinogen III <=> 2 S-Adenosyl-L-homocysteine + Precorrin 2 (R03194, EC 2.1.1.107). Catalysed by uroporphyrin-III C-methyltransferase / precorrin-2 dehydrogenase / sirohydrochlorin ferrochelatase: cobA (IGS68_07690); uroporphyrin-III C-methyltransferase: cobA (IGS68_15085).
(7) Precorrin 2 <=> Sirohydrochlorin. Precorrin 2 + NAD+ <=> Sirohydrochlorin + NADH + H+ (R03947, EC 1.3.1.76). Catalysed by uroporphyrin-III C-methyltransferase / precorrin-2 dehydrogenase / sirohydrochlorin ferrochelatase: cobA; precorrin-2 dehydrogenase: IGS68_25115.
(8) Sirohydrochlorin <=> Siroheme. Siroheme + 2 H+ <=> Fe2+ + Sirohydrochlorin (R02864, EC 4.99.1.4). Catalysed by uroporphyrin-III C-methyltransferase / precorrin-2 dehydrogenase / sirohydrochlorin ferrochelatase: cobA.

Petrobactin biosynthesis, spermidine => petrobactin (module M01060, partly present):
(1) 3-Dehydroshikimate <=> 3,4-Dihydroxybenzoate. 3-Dehydroshikimate <=> 3,4-Dihydroxybenzoate + H2O (R01627, EC 4.2.1.118). Catalysed by 3-dehydroshikimate dehydratase: IGS68_11040.
(2) 3,4-Dihydroxybenzoate => (3,4-Dihydroxybenzoyl)adenylate. ATP + 3,4-Dihydroxybenzoate <=> Diphosphate + (3,4-Dihydroxybenzoyl)adenylate (R12576, EC 6.2.1.62). Catalysed by 3,4-dihydroxybenzoate---[aryl-carrier protein] ligase: IGS68_11030.
